Model Exported from COBRA Toolbox (emilpaulitz/PCM): starch degradation
Organism: Arabidopsis thaliana
5 reactions and 4 genes.

- H2O, water + Starch, X+5 glucose units → Maltose + Starch, X+3 glucose units in the chloroplast. amylase (EC 3.2.1.1, 3.2.1.2), no gene assigned.
- Maltose + Starch, X+1 glucose units → Glucose + Starch, X+2 glucose units in the chloroplast. disproportionating enzyme (EC 2.4.1.25), encoded by LOC11440463.
- Maltose + Starch, X+2 glucose units → Glucose + Starch, X+3 glucose units in the chloroplast. disproportionating enzyme (EC 2.4.1.25), encoded by LOC11440463.
- 2 Starch, X+3 glucose units → Glucose + Starch, X+5 glucose units in the chloroplast. disproportionating enzyme (EC 2.4.1.25), encoded by LOC11440463.
- Orthophosphate + Starch, X+2 glucose units → Glucose 1-phosphate + Starch, X+1 glucose units in the chloroplast. (starch) phosphorylase (EC 3.2.1.1, 2.4.1.1), encoded by AMY3 and (lcl_NC_053044.1_prot_XP_013460123.1_2152 or lcl_NC_053044.1_prot_XP_024635987.1_2151).

Genes: LOC11440463, AMY3, lcl_NC_053044.1_prot_XP_013460123.1_2152, lcl_NC_053044.1_prot_XP_024635987.1_2151